# Exopolysaccharide biosynthesis - Aliarcobacter butzleri ED-1
KEGG pathway abt00543
Organism: Aliarcobacter butzleri ED-1 (Prokaryotes > Bacteria > Campylobacterota > Aliarcobacter)
Genes are placed on KEGG's reference pathway by orthology. The organism may not use every step.
Class: Metabolism > Glycan biosynthesis and metabolism

[Genes]
ABED_0881: putative acetyltransferase [K19294]
ABED_1640: putative acetyltransferase [K19294]
ABED_1642: putative acetyltransferase [K19294]
ABED_1644: putative acetyltransferase [K19294]
ABED_0628: serine acetyltransferase [K00640; EC 2.3.1.30]
ABED_0909: serine acetyltransferase [K00640; EC 2.3.1.30]
